One subsystem of Gut microbiome atlas model msp_0360, a genome-scale metabolic model of [Clostridium] asparagiforme == lavalense (metagenomic species pangenome msp_0360): 16 reactions.
The model file names no subsystems; reactions are grouped by the subsystem or pathway that their identifiers have in BiGG, VMH, KEGG or MetaCyc, so a group may be only a fragment of its pathway.

reaction | equation | compartment | EC | gene rule | PMID
ATP:D-ribose 5-phosphotransferase | ATP + D-Ribose => ADP + ribose-5-phosphate | cytosol | 2.7.1.15 | - | -
ATP:D-ribose-5-phosphate pyrophosphotransferase | ATP + ribose-5-phosphate => AMP + PRPP | cytosol | 2.7.6.1 | - | -
D-Ribose-5-phosphate ketol-isomerase | ribose-5-phosphate <=> D-Ribulose5-phosphate | cytosol | 5.3.1.6 | - | -
D-Ribulose-5-phosphate 3-epimerase | D-Ribulose5-phosphate <=> D-Xylulose5-phosphate | cytosol | 5.1.3.1 | - | -
D-arabino-3-Hexulose 6-phosphate formaldehyde-lyase | Formaldehyde + D-Ribulose5-phosphate => D-arabino-6-Phospho-hex-3-ulose | cytosol | 4.1.2.- | - | -
D-Ribose 1,5-phosphomutase | Ribose 1-phosphate <=> ribose-5-phosphate | cytosol | 5.4.2.2, 5.4.2.7 | - | -
beta-D-Glucose:NAD+ 1-oxoreductase | NAD + beta-D-Glucose <=> NADH + H+ + Gluconolactone | cytosol | 1.1.1.47 | - | -
beta-D-Glucose:NADP+ 1-oxoreductase | NADP + beta-D-Glucose <=> NADPH + H+ + Gluconolactone | cytosol | 1.1.1.47 | - | -
ATP:2-dehydro-3-deoxy-D-gluconate 6-phosphotransferase | ATP + 2-keto-3-deoxygluconate => ADP + 2-Keto-3-deoxy-6-phosphogluconate | cytosol | 2.7.1.45 | - | -
2-dehydro-3-deoxy-D-gluconate-6-phosphate | 2-Keto-3-deoxy-6-phosphogluconate <=> Pyruvate + Glyceraldehyde3-phosphate | cytosol | 4.1.2.14 | - | -
2-Deoxy-D-ribose-5-phosphate acetaldehyde-lyase | deoxyribose-5-phosphate <=> Acetaldehyde + Glyceraldehyde3-phosphate | cytosol | 4.1.2.4 | - | -
Sedoheptulose-7-phosphate:D-glyceraldehyde-3-phosphate | Glyceraldehyde3-phosphate + Sedoheptulose7-phosphate => ribose-5-phosphate + D-Xylulose5-phosphate | cytosol | 2.2.1.1 | - | -
beta-D-Glucose-6-phosphate:NADP+ 1-oxoreductase | NADP + beta-D-Glucose 6-phosphate <=> NADPH + H+ + 6-phospho-D-glucono-1-5-lactone | cytosol | 1.1.1.49 | - | -
6-Phospho-D-glucono-1,5-lactone lactonohydrolase | H2O + 6-phospho-D-glucono-1-5-lactone => H+ + 6-Phospho-D-gluconate | cytosol | 3.1.1.31 | - | -
2-Deoxy-D-ribose 1-phosphate 1,5-phosphomutase | deoxyribose-1-phosphate <=> deoxyribose-5-phosphate | cytosol | 5.4.2.7 | - | -
Deoxyribokinase | ADP + deoxyribose-5-phosphate <=> ATP + Thyminose | cytosol | 2.7.1.15 | - | -

Subsystem: Pentose phosphate pathway